One subsystem of AGORA 1.03 Serratia marcescens Db11, a genome-scale metabolic model of Serratia marcescens Db11: 12 reactions and 15 genes.

- 5-amino-1-(5-phospho-D-ribosyl)imidazole-4-carboxylate + H+ → 5-amino-1-(5-phospho-D-ribosyl)imidazole + CO2 in the cytosol. 5aizc decarboxylase, encoded by (g.245248.CDS.959 and g.245248.CDS.845) or g.245248.CDS.959 or g.245248.CDS.845.
- Adenosine + H2O + H+ → Inosine + Ammonium in the cytosol. Adenosine Deaminase (EC 3.5.4.4), encoded by g.245248.CDS.1604.
- Inosine + phosphate ⇌ Hypoxanthine + alpha-D-Ribose 1-phosphate in the cytosol. Purine-Nucleoside Phosphorylase (Inosine) (EC 2.4.2.1, 2.4.2.15), encoded by g.245248.CDS.4244 or g.245248.CDS.3319.
- Deoxyinosine + phosphate ⇌ 2-Deoxy-D-ribose 1-phosphate + Hypoxanthine in the cytosol. Purine-Nucleoside Phosphorylase (Deoxyinosine) (EC 2.4.2.1, 2.4.2.4), encoded by g.245248.CDS.4244 or g.245248.CDS.3319.
- 2-deoxyadenosine + phosphate ⇌ 2-Deoxy-D-ribose 1-phosphate + Adenine in the cytosol. Purine-Nucleoside Phosphorylase (Deoxyadenosine) (EC 2.4.2.1), encoded by g.245248.CDS.4244 or g.245248.CDS.3319.
- Deoxyguanosine + phosphate ⇌ 2-Deoxy-D-ribose 1-phosphate + Guanine in the cytosol. Purine-Nucleoside Phosphorylase (Deoxyguanosine) (EC 2.4.2.1, 2.4.2.4), encoded by g.245248.CDS.4244 or g.245248.CDS.3319.
- Guanine + H2O + H+ → Ammonium + Xanthine in the cytosol. Guanine Deaminase (EC 3.5.4.3), encoded by g.245248.CDS.1747 or g.245248.CDS.1604.
- 5-Phospho-alpha-D-ribose 1-diphosphate + Xanthine → Diphosphate + Xanthosine 5-phosphate in the cytosol. xanthine phosphoribosyltransferase (EC 2.4.2.22, 2.4.2.8), encoded by g.245248.CDS.3712 or g.245248.CDS.596.
- Guanosine + phosphate ⇌ Guanine + alpha-D-Ribose 1-phosphate in the cytosol. Purine-Nucleoside Phosphorylase (Guanosine) (EC 2.4.2.1, 2.4.2.15), encoded by g.245248.CDS.4244 or g.245248.CDS.3319.
- Adenosine + H2O → Adenine + D-ribose in the cytosol. adenosine hydrolase (EC 3.2.2.1, 3.2.2.7, 3.2.2.8), encoded by (g.245248.CDS.3853 or g.245248.CDS.638 or g.245248.CDS.3214) or g.245248.CDS.458.
- H2O + IMP → Inosine + phosphate in the cytosol. 5-Nucleotidase (IMP) (EC 3.1.3.5, 3.1.3.99), encoded by g.245248.CDS.415 or g.245248.CDS.157.
- H2O + Ureidoglycine ⇌ Ammonium + (-)-Ureidoglycolate in the cytosol. Ureidoglycine aminohydrolase, encoded by g.245248.CDS.1156.

Genes: g.245248.CDS.959, g.245248.CDS.845, g.245248.CDS.1604, g.245248.CDS.3853, g.245248.CDS.638, g.245248.CDS.3214, g.245248.CDS.458, g.245248.CDS.1747, g.245248.CDS.415, g.245248.CDS.157, g.245248.CDS.4244, g.245248.CDS.3319, g.245248.CDS.1156, g.245248.CDS.3712, g.245248.CDS.596

Subsystem: Purine catabolism